Rhodosporidium toruloides-GEM_v1.3.0 (SysBioChalmers/MESBcourse): Exchange and demand reactions
Organism: Rhodotorula toruloides NP11
149 reactions.

Boundary reactions, extracellular, leaves the system: (1->3)-beta-D-glucan; (R)-carnitine; (R)-lactate; (R)-pantothenate; (R,R)-2,3-butanediol; (S)-3-methyl-2-oxopentanoate; (S)-lactate; (S)-malate; 1-(sn-glycero-3-phospho)-1D-myo-inositol; 2'-deoxyadenosine; 2'-deoxyinosine; 2-isopropylmalate; 2-methylbutanal; 2-methylbutanol; 2-oxoglutarate; 2-phenylethanol; 3-methylbutanal; 4-aminobenzoate; 5-aminolevulinate; 5-formyltetrahydrofolic acid; 7,8-diaminononanoate; 8-amino-7-oxononanoate; 9H-xanthine; acetaldehyde; acetate; adenine; adenosine 3',5'-bismonophosphate; adenosine; allantoate; allantoin; trehalose; alpha-D-glucosamine 6-phosphate; biotin; carbon dioxide; citrate; cytidine; cytosine; D-arabinose; D-fructose; D-galacturonate; D-glucitol; D-mannose; D-ribose; decanoate; dTTP; episterol; ergosterol; ethanol; ethanolamine; fecosterol; FMN; formate; fumarate; gamma-aminobutyrate; glutathione disulfide; glutathione; L-glycine; glycolaldehyde; glyoxylate; guanine; guanosine; hypoxanthine; indol-3-ylacetaldehyde; inosine; isoamyl acetate; isoamylol; isobutanol; isobutyl acetate; isobutyraldehyde; L-alanine; L-arabinitol; L-arabinose; L-arginine; L-asparagine; L-aspartate; L-cysteine; L-glucitol; L-glutamate; L-glutamine; L-histidine; L-homoserine; L-isoleucine; L-leucine; L-lysine; L-methionine; L-phenylalanine; L-proline; L-serine; L-sorbose; L-threonine; L-tryptophan; L-tyrosine; L-valine; lanosterol; maltose; myo-inositol; nicotinate; NMN; ornithine; oxaloacetate; palmitate; palmitoleate; pectin; phenylacetaldehyde; putrescine; pyridoxine; pyruvate; riboflavin; S-adenosyl-L-methionine; S-methyl-L-methionine; sn-glycero-3-phosphocholine; spermidine; spermine; stearate; succinate; sucrose; sulphite; taurine; TDP; thiamine; TMP; tryptophol; uracil; urea; uridine; xylitol; zymosterol; 14-demethyllanosterol; butyrate; hexanoate; oleate; raffinose; melibiose; D-arabinitol.
Boundary reactions, extracellular, both ways: ammonium; D-glucose; D-xylose; H+; iron(2+); oxygen; phosphate; potassium; sodium; sulphate; H2O.
Boundary reactions, cytoplasm, leaves the system: biomass.
Boundary reactions, cytoplasm, closed by default: lipid backbone; lipid chain.
Boundary reactions, cytoplasm, enters the system: prot_pool.